EMBL GEMs Dysgonomonas mossii DSM 22836: Membrane Lipid Metabolism
Organism: Dysgonomonas mossii DSM 22836
19 reactions and 9 genes.
The model file names no subsystems; reactions are grouped by the subsystem or pathway that their identifiers have in BiGG, VMH, KEGG or MetaCyc, so a group may be only a fragment of its pathway.

1. Acetyl-CoA C-acetyltransferase, EC 2.3.1.9
   2 Acetyl-CoA ⇌ Acetoacetyl-CoA + Coenzyme A  (cytosol)

2. 3-hydroxyacyl-CoA dehydrogenase (acetoacetyl-CoA), EC 1.1.1.35
   Acetoacetyl-CoA + H+ + Nicotinamide adenine dinucleotide - reduced ⇌ (S)-3-Hydroxybutanoyl-CoA + Nicotinamide adenine dinucleotide  (cytosol)
   Genes: HMPREF9456_RS03500

3. Acetyl-CoA carboxylase, EC 6.4.1.2
   Acetyl-CoA + ATP + Bicarbonate → ADP + H+ + Malonyl-CoA + Phosphate  (cytosol)
   Genes: HMPREF9456_RS05145 and HMPREF9456_RS08360

4. Malonyl-CoA-ACP transacylase, EC 2.3.1.86
   Acyl carrier protein + Malonyl-CoA ⇌ Coenzyme A + Malonyl-[acyl-carrier protein]  (cytosol)
   Genes: fabD or (HMPREF9456_RS12030 and fabD)

5. Beta-ketoacyl-ACP synthase, EC 2.3.1.86
   Acetyl-ACP + H+ + Malonyl-[acyl-carrier protein] → Acyl carrier protein + Acetoacetyl-ACP + CO2  (cytosol)
   Genes: HMPREF9456_RS05130 or fabF

6. Acetyl-CoA ACP transacylase, EC 2.3.1.86
   Acyl carrier protein + Acetyl-CoA ⇌ Acetyl-ACP + Coenzyme A  (cytosol)
   Genes: HMPREF9456_RS05130 or fabF

7. Beta-ketoacyl-ACP synthase (2), EC 2.3.1.180
   Acetyl-CoA + H+ + Malonyl-[acyl-carrier protein] → Acetoacetyl-ACP + CO2 + Coenzyme A  (cytosol)
   Genes: HMPREF9456_RS05130 or HMPREF9456_RS10340 or fabF

8. Malonyl-ACP decarboxylase, EC 4.1.1.87
   H+ + Malonyl-[acyl-carrier protein] → Acetyl-ACP + CO2  (cytosol)
   Genes: HMPREF9456_RS05130 or fabF

9. Acyl-CoA dehydrogenase (octadecanoyl-CoA)
   Flavin adenine dinucleotide oxidized + Stearoyl-CoA (n-C18:0CoA) ⇌ Flavin adenine dinucleotide reduced + Trans-Octadec-2-enoyl-CoA  (cytosol)

10. 3-cis-2-trans-enoyl-CoA isomerase, EC 5.3.3.8
   Octadecenoyl-CoA (n-C18:1CoA) ⇌ Trans-Octadec-2-enoyl-CoA  (cytosol)

11. 3-hydroxyacyl-CoA dehydrogenase (3-oxohexanoyl-CoA), EC 1.1.1.35
   3-Oxohexanoyl-CoA + H+ + Nicotinamide adenine dinucleotide - reduced ⇌ (S)-3-Hydroxyhexanoyl-CoA + Nicotinamide adenine dinucleotide  (cytosol)
   Genes: HMPREF9456_RS03500

12. 3-hydroxyacyl-CoA dehydrogenase (3-oxooctanoyl-CoA), EC 1.1.1.35
   3-Oxooctanoyl-CoA + H+ + Nicotinamide adenine dinucleotide - reduced ⇌ (S)-3-Hydroxyoctanoyl-CoA + Nicotinamide adenine dinucleotide  (cytosol)
   Genes: HMPREF9456_RS03500

13. 3-hydroxyacyl-CoA dehydrogenase (3-oxodecanoyl-CoA), EC 1.1.1.35
   3-Oxodecanoyl-CoA + H+ + Nicotinamide adenine dinucleotide - reduced ⇌ (S)-3-Hydroxydecanoyl-CoA + Nicotinamide adenine dinucleotide  (cytosol)
   Genes: HMPREF9456_RS03500

14. 3-hydroxyacyl-CoA dehydrogenase (3-oxododecanoyl-CoA), EC 1.1.1.35
   3-Oxododecanoyl-CoA + H+ + Nicotinamide adenine dinucleotide - reduced ⇌ (S)-3-Hydroxydodecanoyl-CoA + Nicotinamide adenine dinucleotide  (cytosol)
   Genes: HMPREF9456_RS03500

15. 3-hydroxyacyl-CoA dehydrogenase (3-oxotetradecanoyl-CoA), EC 1.1.1.35
   3-Oxotetradecanoyl-CoA + H+ + Nicotinamide adenine dinucleotide - reduced ⇌ (S)-3-Hydroxytetradecanoyl-CoA + Nicotinamide adenine dinucleotide  (cytosol)
   Genes: HMPREF9456_RS03500

16. 3-hydroxyacyl-CoA dehydrogenase (3-oxohexadecanoyl-CoA), EC 1.1.1.35
   3-Oxohexadecanoyl-CoA + H+ + Nicotinamide adenine dinucleotide - reduced ⇌ (S)-3-Hydroxyhexadecanoyl-CoA + Nicotinamide adenine dinucleotide  (cytosol)
   Genes: HMPREF9456_RS03500

17. 3-hydroxyacyl-CoA dehydrogenase (3-oxooctadecanoyl-CoA), peroxisomal, EC 1.1.1.35
   3-Oxooctadecanoyl-CoA + H+ + Nicotinamide adenine dinucleotide - reduced ⇌ (S)-3-Hydroxyoctadecanoyl-CoA + Nicotinamide adenine dinucleotide  (cytosol)
   Genes: HMPREF9456_RS03500

18. CDP-Diacylglycerol pyrophostatase (Ecoli)
   H2O + 0.02 CDPdiacylglycerol (E coli) → CMP + 2 H+ + 0.02 Phosphatidate (E.coli)  (cytosol)

19. CDP-Diacylglycerol synthetase (Ecoli)
   CTP + H+ + 0.02 Phosphatidate (E.coli) ⇌ Diphosphate + 0.02 CDPdiacylglycerol (E coli)  (cytosol)
   Genes: HMPREF9456_RS01500